Nitrogen metabolism in an organism or community that the file does not name
Subsystem of unknown_taxon_SEED_model (freiburgermsu/CommScores), a genome-scale metabolic model of an organism or community that the file does not name. It holds 5 reactions and 22 genes.
The model file names no subsystems; reactions are grouped by the subsystem or pathway that their identifiers have in BiGG, VMH, KEGG or MetaCyc, so a group may be only a fragment of its pathway.

1. ammonium-hydroxide:NADP+ oxidoreductase, EC 1.6.6.-, 1.7.1.15, 1.7.1.4
   3 NADH + 5 H+ + Nitrite -> 2 H2O + 3 NAD + NH3  (cytosol)
   Genes: (PAr_S19_assembly.RAST.CDS.3248 or PAr_S19_assembly.RAST.CDS.3248_mRNA or PAr_S19_assembly.RAST.CDS.3249 or PAr_S19_assembly.RAST.CDS.3249_mRNA or PAr_S19_assembly.RAST.CDS.3884 or PAr_S19_assembly.RAST.CDS.3884_mRNA) and (PAr_S19_assembly.RAST.CDS.3247 or PAr_S19_assembly.RAST.CDS.3247_mRNA or PAr_S19_assembly.RAST.CDS.3883 or PAr_S19_assembly.RAST.CDS.3883_mRNA)

2. carbonate hydro lyase carbon dioxide forming, EC 4.2.1.1
   H+ + H2CO3 <-> H2O + CO2  (cytosol)
   Genes: (PAr_S19_assembly.RAST.CDS.3156 or PAr_S19_assembly.RAST.CDS.3156_mRNA) or (PAr_S19_assembly.RAST.CDS.1045 or PAr_S19_assembly.RAST.CDS.1045_mRNA or PAr_S19_assembly.RAST.CDS.5771 or PAr_S19_assembly.RAST.CDS.5771_mRNA or PAr_S19_assembly.RAST.CDS.6007 or PAr_S19_assembly.RAST.CDS.6007_mRNA or PAr_S19_assembly.RAST.CDS.6397 or PAr_S19_assembly.RAST.CDS.6397_mRNA)

3. Nitrite reductase NADPH, EC 1.7.1.4
   3 NADPH + 5 H+ + Nitrite -> 2 H2O + 3 NADP + NH3  (cytosol)
   Genes: (PAr_S19_assembly.RAST.CDS.3248 or PAr_S19_assembly.RAST.CDS.3248_mRNA or PAr_S19_assembly.RAST.CDS.3249 or PAr_S19_assembly.RAST.CDS.3249_mRNA or PAr_S19_assembly.RAST.CDS.3884 or PAr_S19_assembly.RAST.CDS.3884_mRNA) and (PAr_S19_assembly.RAST.CDS.3247 or PAr_S19_assembly.RAST.CDS.3247_mRNA or PAr_S19_assembly.RAST.CDS.3883 or PAr_S19_assembly.RAST.CDS.3883_mRNA)

4. Cyanate C-N-lyase, EC 4.2.1.104
   H+ + H2CO3 + Cyanate <-> CO2 + Carbamate  (cytosol)
   Genes: PAr_S19_assembly.RAST.CDS.5772 or PAr_S19_assembly.RAST.CDS.5772_mRNA

5. carbamate hydro-lyase, EC 3.5.1.110, 4.2.1.104
   2 H+ + Carbamate -> CO2 + NH3  (cytosol)
   Genes: PAr_S19_assembly.RAST.CDS.5772 or PAr_S19_assembly.RAST.CDS.5772_mRNA

Genes: PAr_S19_assembly.RAST.CDS.3248, PAr_S19_assembly.RAST.CDS.3248_mRNA, PAr_S19_assembly.RAST.CDS.3249, PAr_S19_assembly.RAST.CDS.3249_mRNA, PAr_S19_assembly.RAST.CDS.3884, PAr_S19_assembly.RAST.CDS.3884_mRNA, PAr_S19_assembly.RAST.CDS.3247, PAr_S19_assembly.RAST.CDS.3247_mRNA, PAr_S19_assembly.RAST.CDS.3883, PAr_S19_assembly.RAST.CDS.3883_mRNA, PAr_S19_assembly.RAST.CDS.5772, PAr_S19_assembly.RAST.CDS.5772_mRNA, PAr_S19_assembly.RAST.CDS.3156, PAr_S19_assembly.RAST.CDS.3156_mRNA, PAr_S19_assembly.RAST.CDS.1045, PAr_S19_assembly.RAST.CDS.1045_mRNA, PAr_S19_assembly.RAST.CDS.5771, PAr_S19_assembly.RAST.CDS.5771_mRNA, PAr_S19_assembly.RAST.CDS.6007, PAr_S19_assembly.RAST.CDS.6007_mRNA, PAr_S19_assembly.RAST.CDS.6397, PAr_S19_assembly.RAST.CDS.6397_mRNA